Pathway: Oxidative phosphorylation - Streptococcus pneumoniae SPN994038 (serotype 3)
KEGG pathway spnm00190
Organism: Streptococcus pneumoniae SPN994038 (serotype 3) (Prokaryotes > Bacteria > Bacilli > Streptococcus)
Projected from a reference pathway through KEGG orthologs, so not all of it need apply to this organism.
Class: Metabolism > Energy metabolism

Genes:
- atpA (SPN994038_13100): ATP synthase alpha chain [K02111; EC 7.1.2.2, 7.2.2.1]
- atpD (SPN994038_13080): ATP synthase beta chain [K02112; EC 7.1.2.2, 7.2.2.1]
- atpG (SPN994038_13090): ATP synthase gamma chain [K02115]
- atpH (SPN994038_13110): putative ATP synthase delta chain [K02113]
- atpC (SPN994038_13070): ATP synthase epsilon chain [K02114]
- atpB (SPN994038_13130): ATP synthase A chain [K02108]
- atpF (SPN994038_13120): ATP synthase B chain [K02109]
- atpE (SPN994038_13140): ATP synthase C chain [K02110]
- ppaC (SPN994038_13330): manganese-dependent inorganic pyrophosphatase [K15986; EC 3.6.1.1]

Compounds on the reference map, across all species:
H2O; ATP; NAD+; NADH; Oxygen; ADP; Orthophosphate; Diphosphate; Succinate; H+; Fumarate; Triphosphate

Modules complete in this genome:
- F-type ATPase, prokaryotes and chloroplasts (M00157)
